2015_10_15_model (marichards/methanococcus): Purine Conversions; Pyrimidine Conversions
Organism: an organism or community that the file does not name
8 reactions and 1 gene.

reaction | equation | compartment | EC | gene rule | PMID
ATP:nucleoside-diphosphate phosphatransferase | ATP + UDP <=> ADP + UTP | cytosol | 2.7.4.6 | mmp0283 | -
ATP:nucleoside-diphosphate phosphatransferase | ATP + dADP <=> ADP + dATP | cytosol | 2.7.4.6 | mmp0283 | -
ATP:nucleoside-diphosphate phosphatransferase | ATP + CDP <=> ADP + CTP | cytosol | 2.7.4.6 | mmp0283 | -
ATP:nucleoside-diphosphate phosphatransferase | ATP + dCDP <=> ADP + dCTP | cytosol | 2.7.4.6 | mmp0283 | -
ATP:nucleoside-diphosphate phosphatransferase | ATP + IDP <=> ADP + ITP | cytosol | 2.7.4.6 | mmp0283 | -
ATP:nucleoside-diphosphate phosphatransferase | ATP + dTDP <=> ADP + TTP | cytosol | 2.7.4.6 | mmp0283 | -
ATP:nucleoside-diphosphate phosphatransferase | ATP + dGDP <=> ADP + dGTP | cytosol | 2.7.4.6 | mmp0283 | -
ATP:nucleoside-diphosphate phosphatransferase | ATP + GDP <=> ADP + GTP | cytosol | 2.7.4.6 | mmp0283 | -